A KEGG organism pathway
Organism: Meleagris gallopavo (turkey) (Eukaryotes > Animals > Birds > Galliformes) (part 10 of 14)
Derived from the reference map by orthology, which does not show that the pathway is active here.

## Further reactions
Estradiol-17beta <=> 19-Oxotestosterone. 19-Oxotestosterone + Oxygen + [Reduced NADPH---hemoprotein reductase] <=> Estradiol-17beta + Formate + [Oxidized NADPH---hemoprotein reductase] + H2O (R03087, EC 1.14.14.14). Catalysed by aromatase: CYP19A1.
19-Oxotestosterone <=> 19-Hydroxytestosterone. 19-Hydroxytestosterone + [Reduced NADPH---hemoprotein reductase] + Oxygen <=> 19-Oxotestosterone + [Oxidized NADPH---hemoprotein reductase] + 2 H2O (R04761, EC 1.14.14.14). Catalysed by aromatase: CYP19A1.
19-Hydroxytestosterone <=> Testosterone. Testosterone + [Reduced NADPH---hemoprotein reductase] + Oxygen <=> 19-Hydroxytestosterone + [Oxidized NADPH---hemoprotein reductase] + H2O (R02501, EC 1.14.14.14). Catalysed by aromatase: CYP19A1.
Testosterone <=> Androstenediol. Testosterone + H+ + NADH <=> Androstenediol + NAD+ (R02499, EC 1.1.1.145, 5.3.3.1). Catalysed by 3beta-hydroxy-Delta5-steroid dehydrogenase / steroid Delta-isomerase: 104915630.
Estriol <=> 16alpha-Hydroxyestrone. Estriol + NAD+ <=> 16alpha-Hydroxyestrone + NADH + H+ (R04681, EC 1.1.1.62). Catalysed by 17beta-estradiol 17-dehydrogenase / very-long-chain 3-oxoacyl-CoA reductase: HSD17B12, 104911129; 17beta-estradiol 17-dehydrogenase / 3alpha(17beta)-hydroxysteroid dehydrogenase (NAD+): HSD17B2; 17beta-estradiol 17-dehydrogenase / 3beta-hydroxysteroid 3-dehydrogenase: HSD17B7.
Estriol <=> 16alpha-Hydroxyestrone. Estriol + NADP+ <=> 16alpha-Hydroxyestrone + NADPH + H+ (R04682, EC 1.1.1.62). Catalysed by 17beta-estradiol 17-dehydrogenase / very-long-chain 3-oxoacyl-CoA reductase: HSD17B12, 104911129; 17beta-estradiol 17-dehydrogenase / 3alpha(17beta)-hydroxysteroid dehydrogenase (NAD+): HSD17B2; 17beta-estradiol 17-dehydrogenase / 3beta-hydroxysteroid 3-dehydrogenase: HSD17B7.
Estrone <=> Estradiol-17beta. Estradiol-17beta + NADP+ <=> Estrone + NADPH + H+ (R02353, EC 1.1.1.62). Catalysed by 17beta-estradiol 17-dehydrogenase / very-long-chain 3-oxoacyl-CoA reductase: HSD17B12, 104911129; 17beta-estradiol 17-dehydrogenase / 3alpha(17beta)-hydroxysteroid dehydrogenase (NAD+): HSD17B2; 17beta-estradiol 17-dehydrogenase / 3beta-hydroxysteroid 3-dehydrogenase: HSD17B7.
Estrone <=> 16alpha-Hydroxyestrone. Estrone + H+ + Oxygen + NADPH <=> 16alpha-Hydroxyestrone + NADP+ + H2O (R02356, EC 1.14.14.1). Catalysed by cytochrome P450 family 3 subfamily A: CYP3A80, CYP3A37.
Thymidine <=> dTMP. ATP + Thymidine <=> ADP + dTMP (R01567, EC 2.7.1.21). Catalysed by thymidine kinase: TK2 (100546154), TK1 (100547132).
dTMP <=> dTDP. dTDP + H2O <=> dTMP + Orthophosphate (R02092, EC 3.6.1.5). Catalysed by apyrase: ENTPD1, 100546469, 100547435, 100547592, ENTPD3.
dTDP <=> dTTP. dTTP + H2O <=> dTDP + Orthophosphate (R02095, EC 3.6.1.5). Catalysed by apyrase: ENTPD1, 100546469, 100547435, 100547592, ENTPD3.
dTTP <=> dTMP. dTTP + H2O <=> dTMP + Diphosphate (R11323, EC 3.6.1.9). Catalysed by ectonucleotide pyrophosphatase/phosphodiesterase family member 1/3: ENPP1, ENPP3.
Thymidine <=> dTMP. dTMP + H2O <=> Thymidine + Orthophosphate (R01569, EC 3.1.3.5, 3.1.3.89). Catalysed by 5'-nucleotidase: NT5C2, NT5C1B, NT5M, LOC100543464, LOC100548071, NT5C1A; 5'-deoxynucleotidase: HDDC2; 5'-nucleotidase: NT5E.
iGb3-Cer + UDP-N-acetyl-D-galactosamine <=> iGb4-Cer. UDP-N-acetyl-D-galactosamine + iGb3-Cer <=> UDP + iGb4-Cer (R11321, EC 2.4.1.79). Catalysed by galactosylgalactosylglucosylceramide beta-D-acetylgalactosaminyltransferase: B3GALNT1.
iGb4-Cer + UDP-N-acetyl-D-galactosamine <=> (Gal)2 (GalNAc)2 (Glc)1 (Cer)1. UDP-N-acetyl-D-galactosamine + iGb4-Cer <=> UDP + G02977 (R11322, EC 2.4.1.88). Catalysed by globoside alpha-N-acetylgalactosaminyltransferase: GBGT1 (116216187).
Thomsen-Friedenreich antigen <=> Sialyl T antigen. CMP-N-acetylneuraminate + Thomsen-Friedenreich antigen <=> CMP + Sialyl T antigen (R05913, EC 2.4.3.4). Catalysed by beta-galactoside alpha-2,3-sialyltransferase (sialyltransferase 4A): ST3GAL1 (100550797); beta-galactoside alpha-2,3-sialyltransferase (sialyltransferase 4B): ST3GAL2 (100543479).
Sialyl T antigen <=> (Gal)1 (GalNAc)1 (Neu5Ac)2 (Ser/Thr)1. CMP-N-acetylneuraminate + Sialyl T antigen <=> CMP + G00027 (R05914, EC 2.4.3.3, 2.4.3.7). Catalysed by N-acetylgalactosaminide alpha-2,6-sialyltransferase (sialyltransferase 7C): ST6GALNAC3 (100540755); N-acetylgalactosaminide alpha-2,6-sialyltransferase (sialyltransferase 7D): ST6GALNAC4 (100543224); alpha-N-acetylgalactosaminide alpha-2,6-sialyltransferase (sialyltransferase 7A): ST6GALNAC1 (100549131); alpha-N-acetylgalactosaminide alpha-2,6-sialyltransferase (sialyltransferase 7B): ST6GALNAC2 (100549285), 100550511.
(GalNAc)1 (GlcNAc)1 (Ser/Thr)1 <=> (Gal)1 (GalNAc)1 (GlcNAc)1 (Ser/Thr)1. UDP-D-galactose + G00031 <=> UDP + G00032 (R07628, EC 2.4.1.-). Catalysed by beta-1,4-galactosyltransferase 5: B4GALT5.
Biotin <=> Biotinyl-5'-AMP. ATP + Biotin <=> Diphosphate + Biotinyl-5'-AMP (R01074, EC 6.3.4.10, 6.3.4.11, 6.3.4.15, 6.3.4.9). Catalysed by biotin---protein ligase: HLCS (100544537).
Biotinyl-5'-AMP <=> Holo-[carboxylase]. Biotinyl-5'-AMP + Apo-[carboxylase] <=> AMP + Holo-[carboxylase] (R05145, EC 6.3.4.10, 6.3.4.11, 6.3.4.15, 6.3.4.9). Catalysed by biotin---protein ligase: HLCS.
HCO3- <=> CO2. HCO3- + H+ <=> CO2 + H2O (R10092, EC 4.2.1.1). Catalysed by carbonic anhydrase: 100538829, CA12 (100539103), CA14 (100539423), 100539447, 100539600, CA8 (100539963), CA9 (100540154), CA5A (100541620), CA7 (100544301), CA6 (100544734), 100545232; carbonic anhydrase 2: 100539753, 104910394; carbonic anhydrase 4: CA4 (104913923).
Starch <=> alpha-D-Glucose. Starch + H2O <=> D-Glucose + Starch (R01790, EC 3.2.1.3). Catalysed by maltase-glucoamylase: SI, LOC104916085.
Starch <=> Dextrin. Starch <=> Dextrin + Maltose (R02112, EC 3.2.1.1). Catalysed by alpha-amylase: 100548295, 104909279.
Maltodextrin <=> Maltose. Maltodextrin + H2O <=> Maltose (R11262, EC 3.2.1.1). Catalysed by alpha-amylase: 100548295, 104909279.
Maltose <=> D-Glucose. Maltose + H2O <=> 2 D-Glucose (R00028, EC 3.2.1.20). Catalysed by alpha-glucosidase: 100550169; maltase-glucoamylase: SI, LOC104916085; lysosomal alpha-glucosidase: 100547897, GAA; neutral alpha-glucosidase C: GANC.
S-Adenosyl-L-homocysteine <=> S-Adenosyl-L-methionine. S-Adenosyl-L-methionine + Glycine <=> S-Adenosyl-L-homocysteine + Sarcosine (R00367, EC 2.1.1.20). Catalysed by glycine N-methyltransferase: GNMT (100540940).
6-Pyruvoyltetrahydropterin <=> 6-Lactoyl-5,6,7,8-tetrahydropterin. 6-Lactoyl-5,6,7,8-tetrahydropterin + NADP+ <=> 6-Pyruvoyltetrahydropterin + NADPH + H+ (R04285, EC 1.1.1.184, 1.1.1.21). Catalysed by aldehyde reductase: 100545668, 100545821, LOC100545973, 100546539, 116216167; carbonyl reductase 1: CBR1 (100550018).
6-Lactoyl-5,6,7,8-tetrahydropterin <=> Tetrahydrobiopterin. Tetrahydrobiopterin + NADP+ <=> 6-Lactoyl-5,6,7,8-tetrahydropterin + NADPH + H+ (R01813, EC 1.1.1.153). Catalysed by sepiapterin reductase: SPR.
Tetrahydrobiopterin <=> Dihydrobiopterin. Dihydrobiopterin + NADH + H+ <=> Tetrahydrobiopterin + NAD+ (R01793, EC 1.5.1.34). Catalysed by dihydropteridine reductase: QDPR (100547834).
7,8-Dihydrobiopterin <=> Sepiapterin. 7,8-Dihydrobiopterin + NADP+ <=> Sepiapterin + NADPH + H+ (R02975, EC 1.1.1.153, 1.1.1.184). Catalysed by sepiapterin reductase: SPR; carbonyl reductase 1: CBR1.
Tetrahydrobiopterin <=> Dihydrobiopterin. Dihydrobiopterin + NADPH + H+ <=> Tetrahydrobiopterin + NADP+ (R01794, EC 1.5.1.34). Catalysed by dihydropteridine reductase: QDPR.
Tetrahydrobiopterin <=> 4a-Hydroxytetrahydrobiopterin. L-Phenylalanine + Tetrahydrobiopterin + Oxygen <=> L-Tyrosine + 4a-Hydroxytetrahydrobiopterin (R07211, EC 1.14.16.1). Catalysed by phenylalanine-4-hydroxylase: PAH.
4a-Hydroxytetrahydrobiopterin <=> Dihydrobiopterin. 4a-Hydroxytetrahydrobiopterin <=> Dihydrobiopterin + H2O (R04734, EC 4.2.1.96). Catalysed by 4a-hydroxytetrahydrobiopterin dehydratase: PCBD1 (100545274), PCBD2 (100545537).
Tetrahydrobiopterin <=> 4a-Hydroxytetrahydrobiopterin. L-Tyrosine + Tetrahydrobiopterin + Oxygen <=> 3,4-Dihydroxy-L-phenylalanine + 4a-Hydroxytetrahydrobiopterin (R07212, EC 1.14.16.2). Catalysed by tyrosine 3-monooxygenase: LOC146545334, TH.
Tetrahydrobiopterin <=> 4a-Hydroxytetrahydrobiopterin. L-Tryptophan + Tetrahydrobiopterin + Oxygen <=> 5-Hydroxy-L-tryptophan + 4a-Hydroxytetrahydrobiopterin (R07213, EC 1.14.16.4). Catalysed by tryptophan 5-monooxygenase: TPH2, TPH1.
Tetrahydrobiopterin <=> 6-(1'-Hydroxy-2'-oxopropyl)-tetrahydropterin. Tetrahydrobiopterin + NADP+ <=> 6-(1'-Hydroxy-2'-oxopropyl)-tetrahydropterin + NADPH + H+ (R11764, EC 1.1.1.21). Catalysed by aldehyde reductase: 100545668, 100545821, LOC100545973, 100546539, 116216167.
6-(1'-Hydroxy-2'-oxopropyl)-tetrahydropterin <=> 6-Pyruvoyltetrahydropterin. 6-(1'-Hydroxy-2'-oxopropyl)-tetrahydropterin + NADP+ <=> 6-Pyruvoyltetrahydropterin + NADPH + H+ (R11763, EC 1.1.1.153). Catalysed by sepiapterin reductase: SPR.
Tetrahydrobiopterin <=> 7,8-Dihydrobiopterin. Tetrahydrobiopterin + NADP+ <=> 7,8-Dihydrobiopterin + NADPH + H+ (R11765, EC 1.5.1.3). Catalysed by dihydrofolate reductase: DHFR.
Naringenin <=> Naringenin 7-O-beta-D-glucoside. Naringenin 7-O-beta-D-glucoside + H2O <=> Naringenin + beta-D-Glucose (R13081, EC 3.2.1.21). Catalysed by beta-glucosidase: 104914291.
N-Acetylneuraminate <=> N-Acetyl-D-mannosamine. N-Acetylneuraminate <=> N-Acetyl-D-mannosamine + Pyruvate (R01811, EC 4.1.3.3). Catalysed by N-acetylneuraminate lyase: NPL (100538535).
Tyramine <=> 4-Hydroxyphenylacetaldehyde. Tyramine + H2O + Oxygen <=> 4-Hydroxyphenylacetaldehyde + Ammonia + Hydrogen peroxide (R02382, EC 1.4.3.21, 1.4.3.4). Catalysed by monoamine oxidase: 100540209, 100540365; primary-amine oxidase: AOC2, LOC100548064.
Very-long-chain acyl-CoA <=> Very-long-chain trans-2,3-dehydroacyl-CoA. Very-long-chain acyl-CoA + NADP+ <=> Very-long-chain trans-2,3-dehydroacyl-CoA + NADPH + H+ (R10828, EC 1.3.1.93). Catalysed by very-long-chain enoyl-CoA reductase: TECR (100545685), TECR (104916335).
1,3-Diaminopropane <=> 3-Aminopropanal. 1,3-Diaminopropane + Oxygen + H2O <=> 3-Aminopropanal + Ammonia + Hydrogen peroxide (R03139, EC 1.4.3.21). Catalysed by primary-amine oxidase: AOC2, LOC100548064.
(S)-4-Hydroxymandelonitrile <=> Dhurrin. Dhurrin + H2O <=> (S)-4-Hydroxymandelonitrile + beta-D-Glucose (R10035, EC 3.2.1.21). Catalysed by beta-glucosidase: 104914291.
Sphinganine <=> Sphinganine 1-phosphate. ATP + Sphinganine <=> ADP + Sphinganine 1-phosphate (R02976, EC 2.7.1.91). Catalysed by sphingosine kinase: SPHK1.
Sphinganine 1-phosphate <=> Ethanolamine phosphate. Sphinganine 1-phosphate <=> Ethanolamine phosphate + Hexadecanal (R02464, EC 4.1.2.27). Catalysed by sphinganine-1-phosphate aldolase: SGPL1.
Ethanolamine phosphate <=> Acetaldehyde. Ethanolamine phosphate + H2O <=> Acetaldehyde + Ammonia + Orthophosphate (R00748, EC 4.2.3.2). Catalysed by ethanolamine-phosphate phospho-lyase: ETNPPL (100542369).
Sphinganine <=> Dihydroceramide. Dihydroceramide + H2O <=> Fatty acid + Sphinganine (R06518, EC 3.5.1.23). Catalysed by dihydroceramidase: ACER3 (100543865); acid ceramidase: ASAH1; neutral ceramidase: 100540641.
Sphinganine <=> Sphinganine 1-phosphate. Sphinganine 1-phosphate + H2O <=> Sphinganine + Orthophosphate (R06520, EC 3.1.3.4). Catalysed by phospholipid phosphatase: PLPP3, PLPP1, PLPP2; sphingosine-1-phosphate phosphatase 1: SGPP1 (100543310); sphingosine-1-phosphate phosphotase 2: SGPP2 (100550401).
Phytosphingosine <=> Phytoceramide. Phytoceramide + H2O <=> Fatty acid + Phytosphingosine (R06528, EC 3.5.1.23). Catalysed by acid ceramidase: ASAH1; neutral ceramidase: 100540641.
N-Acylsphingosine <=> Ceramide 1-phosphate. ATP + N-Acylsphingosine <=> ADP + Ceramide 1-phosphate (R01495, EC 2.7.1.138). Catalysed by ceramide kinase: CERK (100551089).
N-Acylsphingosine <=> Sphingosine. Acyl-CoA + Sphingosine <=> CoA + N-Acylsphingosine (R01496, EC 2.3.1.291, 2.3.1.297, 2.3.1.298, 2.3.1.299). Catalysed by sphingoid base N-stearoyltransferase: CERS1; sphingoid base N-palmitoyltransferase: CERS6, CERS5; very-long-chain ceramide synthase: CERS4, 100550977, CERS2; very-long-chain ceramide synthase / ultra-long-chain ceramide synthase: CERS3.
Sphingosine <=> Psychosine. UDP-alpha-D-galactose + Sphingosine <=> UDP + Psychosine (R01928, EC 2.4.1.47). Catalysed by ceramide galactosyltransferase: 100539821, UGT8.
Sphingosine <=> Sphingosine 1-phosphate. Sphingosine 1-phosphate + H2O <=> Sphingosine + Orthophosphate (R06521, EC 3.1.3.4). Catalysed by phospholipid phosphatase: PLPP3, PLPP1, PLPP2; sphingosine-1-phosphate phosphatase 1: SGPP1; sphingosine-1-phosphate phosphotase 2: SGPP2.
Sphingosine <=> Psychosine. Psychosine + H2O <=> D-Galactose + Sphingosine (R13179, EC 3.2.1.46). Catalysed by galactosylceramidase: GALC (100549468).
N-Acylsphingosine <=> Glucosylceramide. Glucosylceramide + H2O <=> D-Glucose + N-Acylsphingosine (R01498, EC 3.2.1.45). Catalysed by glucosylceramidase: 104916210, GBA1 (104916223); non-lysosomal glucosylceramidase: GBA2 (100539072).
N-Acylsphingosine <=> Sphingomyelin. Sphingomyelin + H2O <=> N-Acylsphingosine + Choline phosphate (R02541, EC 3.1.4.12). Catalysed by sphingomyelin phosphodiesterase: SMPD1 (104916845); sphingomyelin phosphodiesterase 2: SMPD2 (100545403); sphingomyelin phosphodiesterase 3: SMPD3 (100544613); sphingomyelin phosphodiesterase 4: SMPD4 (100539218); ectonucleotide pyrophosphatase/phosphodiesterase family member 7: ENPP7 (104913770).
N-Acylsphingosine <=> Galactosylceramide. Galactosylceramide + H2O <=> D-Galactose + N-Acylsphingosine (R03617, EC 3.2.1.46). Catalysed by galactosylceramidase: GALC.
Galactosylceramide <=> GM4. Galactosylceramide + N-Acetylneuraminate <=> GM4 + H2O (R04018, EC 3.2.1.18). Catalysed by sialidase-2/3/4: NEU4 (100542483), NEU2 (100546814), NEU3 (104909439).
Galactosylceramide <=> Sulfatide. Sulfatide + H2O <=> Galactosylceramide + Sulfate (R04856, EC 3.1.6.8). Catalysed by arylsulfatase A: ARSA (100539178), ARSA (146545150).
N-Acylsphingosine <=> Ceramide 1-phosphate. Ceramide 1-phosphate + H2O <=> N-Acylsphingosine + Orthophosphate (R06522, EC 3.1.3.4). Catalysed by phospholipid phosphatase: PLPP3, PLPP1, PLPP2; sphingosine-1-phosphate phosphatase 1: SGPP1; sphingosine-1-phosphate phosphotase 2: SGPP2.
N-Acylsphingosine <=> Sphingomyelin. N-Acylsphingosine + Phosphatidylcholine <=> Sphingomyelin + 1,2-Diacyl-sn-glycerol (R08969, EC 2.7.8.27). Catalysed by sphingomyelin synthase / ceramide phosphoethanolamine synthase / phosphatidylethanolamine phospholipase C: SGMS1 (100540329), SGMS2 (100541752).
S-(Hydroxymethyl)glutathione <=> S-Formylglutathione. S-(Hydroxymethyl)glutathione + NAD+ <=> S-Formylglutathione + NADH + H+ (R06983, EC 1.1.1.284). Catalysed by S-(hydroxymethyl)glutathione dehydrogenase / alcohol dehydrogenase: 100544708.
S-Formylglutathione <=> Formate. S-Formylglutathione + H2O <=> Formate + Glutathione (R00527, EC 3.1.2.12). Catalysed by S-formylglutathione hydrolase: ESD (100545718).
(GlcNAc)2 (Man)5 (Asn)1 <=> (GlcNAc)3 (Man)5 (Asn)1. UDP-N-acetyl-D-glucosamine + G00012 <=> UDP + G00013 (R05983, EC 2.4.1.101). Catalysed by alpha-1,3-mannosyl-glycoprotein beta-1,2-N-acetylglucosaminyltransferase: MGAT1 (104916124).
(GalNAc)2 (GlcA)1 (S)2 <=> DWA-2. G12336 + H2O <=> DWA-2 + N-Acetylgalactosamine 4-sulfate (R07825, EC 3.2.1.35). Catalysed by hyaluronoglucosaminidase: SPAM1, 100541954, HYAL1, HYAL2, HYAL3.
Molybdoenzyme molybdenum cofactor <=> Thio-molybdenum cofactor. Molybdoenzyme molybdenum cofactor + L-Cysteine + Reduced acceptor + H+ <=> Thio-molybdenum cofactor + L-Alanine + H2O + Acceptor (R11583, EC 2.8.1.9). Catalysed by molybdenum cofactor sulfurtransferase: MOCOS (100545875).
Dopamine <=> 3,4-Dihydroxyphenylacetaldehyde. Dopamine + H2O + Oxygen <=> 3,4-Dihydroxyphenylacetaldehyde + Ammonia + Hydrogen peroxide (R04300, EC 1.4.3.21, 1.4.3.4). Catalysed by monoamine oxidase: 100540209, 100540365; primary-amine oxidase: AOC2, LOC100548064.
Dopamine <=> 3-Methoxytyramine. S-Adenosyl-L-methionine + Dopamine <=> S-Adenosyl-L-homocysteine + 3-Methoxytyramine (R04301, EC 2.1.1.6). Catalysed by catechol O-methyltransferase: COMT (100545849), TOMT (100548836).
3-Methoxytyramine <=> 3-Methoxy-4-hydroxyphenylacetaldehyde. 3-Methoxytyramine + H2O + Oxygen <=> 3-Methoxy-4-hydroxyphenylacetaldehyde + Hydrogen peroxide + Ammonia (R04890, EC 1.4.3.4). Catalysed by monoamine oxidase: 100540209, 100540365.
3-Methoxy-4-hydroxyphenylacetaldehyde <=> Homovanillate. 3-Methoxy-4-hydroxyphenylacetaldehyde + NAD+ + H2O <=> Homovanillate + NADH + H+ (R04888, EC 1.2.1.5). Catalysed by aldehyde dehydrogenase (NAD(P)+): 100548799, 100548954, 100549110.
Homovanillate <=> 3,4-Dihydroxyphenylacetate. S-Adenosyl-L-methionine + 3,4-Dihydroxyphenylacetate <=> S-Adenosyl-L-homocysteine + Homovanillate (R03304, EC 2.1.1.6). Catalysed by catechol O-methyltransferase: COMT, TOMT.
3-Methoxy-4-hydroxyphenylacetaldehyde <=> Homovanillate. 3-Methoxy-4-hydroxyphenylacetaldehyde + NADP+ + H2O <=> Homovanillate + NADPH + H+ (R04889, EC 1.2.1.5). Catalysed by aldehyde dehydrogenase (NAD(P)+): 100548799, 100548954, 100549110.
gamma-L-Glutamyl-L-cysteine <=> 5-Oxoproline + L-Cysteine (R02743, EC 4.3.2.9). Catalysed by gamma-glutamylcyclotransferase: GGCT (100550241).
Propanoate <=> Propanoyl-CoA. ATP + Propanoate + CoA <=> AMP + Diphosphate + Propanoyl-CoA (R00925, EC 6.2.1.1, 6.2.1.17). Catalysed by acetyl-CoA synthetase: ACSS1, LOC100541607, ACSS2; propionyl-CoA synthetase: ACSS3 (100540880).
D-Tagatose 6-phosphate <=> D-Tagatose 1,6-bisphosphate. D-Tagatose 6-phosphate + ATP <=> D-Tagatose 1,6-bisphosphate + ADP (R03236, EC 2.7.1.11). Catalysed by 6-phosphofructokinase 1: PFKL, PFKM, PFKP, 104911398.
D-Tagatose 6-phosphate <=> D-Tagatose 1,6-bisphosphate. CTP + D-Tagatose 6-phosphate <=> CDP + D-Tagatose 1,6-bisphosphate (R03237, EC 2.7.1.11). Catalysed by 6-phosphofructokinase 1: PFKL, PFKM, PFKP, 104911398.
D-Tagatose 6-phosphate <=> D-Tagatose 1,6-bisphosphate. UTP + D-Tagatose 6-phosphate <=> UDP + D-Tagatose 1,6-bisphosphate (R03238, EC 2.7.1.11). Catalysed by 6-phosphofructokinase 1: PFKL, PFKM, PFKP, 104911398.
D-Tagatose 6-phosphate <=> D-Tagatose 1,6-bisphosphate. ITP + D-Tagatose 6-phosphate <=> IDP + D-Tagatose 1,6-bisphosphate (R03239, EC 2.7.1.11). Catalysed by 6-phosphofructokinase 1: PFKL, PFKM, PFKP, 104911398.
D-myo-Inositol 1,4,5-trisphosphate <=> 1D-myo-Inositol 1,4-bisphosphate. D-myo-Inositol 1,4,5-trisphosphate + H2O <=> 1D-myo-Inositol 1,4-bisphosphate + Orthophosphate (R03394, EC 3.1.3.56). Catalysed by inositol polyphosphate 5-phosphatase INPP5A: 100548603, INPP5A; inositol polyphosphate 5-phosphatase INPP5J/K: INPP5K, INPP5J.
1D-myo-Inositol 1,4-bisphosphate <=> myo-Inositol 4-phosphate. 1D-myo-Inositol 1,4-bisphosphate + H2O <=> myo-Inositol 4-phosphate + Orthophosphate (R03393, EC 3.1.3.57). Catalysed by inositol polyphosphate 1-phosphatase: INPP1.
myo-Inositol 4-phosphate <=> myo-Inositol. myo-Inositol 4-phosphate + H2O <=> myo-Inositol + Orthophosphate (R01186, EC 3.1.3.25). Catalysed by myo-inositol-1(or 4)-monophosphatase: IMPA2, IMPA1.
D-myo-Inositol 1,4,5-trisphosphate <=> 1D-myo-Inositol 1,3,4,5-tetrakisphosphate. 1D-myo-Inositol 1,3,4,5-tetrakisphosphate + H2O <=> D-myo-Inositol 1,4,5-trisphosphate + Orthophosphate (R03434, EC 3.1.3.62). Catalysed by multiple inositol-polyphosphate phosphatase / 2,3-bisphosphoglycerate 3-phosphatase: MINPP1.
1D-myo-Inositol 1,3,4,5-tetrakisphosphate <=> 1D-myo-Inositol 1,3,4-trisphosphate. ATP + 1D-myo-Inositol 1,3,4-trisphosphate <=> ADP + 1D-myo-Inositol 1,3,4,5-tetrakisphosphate (R03428, EC 2.7.1.159). Catalysed by inositol-1,3,4-trisphosphate 5/6-kinase / inositol-tetrakisphosphate 1-kinase: ITPK1.
D-myo-Inositol 1,4,5-trisphosphate <=> 1D-myo-Inositol 1,4,5,6-tetrakisphosphate. ATP + D-myo-Inositol 1,4,5-trisphosphate <=> ADP + 1D-myo-Inositol 1,4,5,6-tetrakisphosphate (R05800, EC 2.7.1.151). Catalysed by inositol-polyphosphate multikinase: IPMK.
1D-myo-Inositol 1,4,5,6-tetrakisphosphate <=> 1D-myo-Inositol 1,3,4,5,6-pentakisphosphate. ATP + 1D-myo-Inositol 1,4,5,6-tetrakisphosphate <=> ADP + 1D-myo-Inositol 1,3,4,5,6-pentakisphosphate (R05801, EC 2.7.1.151). Catalysed by inositol-polyphosphate multikinase: IPMK.
Putrescine <=> 4-Aminobutyraldehyde. Putrescine + Oxygen + H2O <=> 4-Aminobutyraldehyde + Ammonia + Hydrogen peroxide (R01151, EC 1.4.3.22). Catalysed by diamine oxidase: AOC1.
4-Aminobutyraldehyde <=> 4-Aminobutanoate. 4-Aminobutyraldehyde + NADP+ + H2O <=> 4-Aminobutanoate + NADPH + H+ (R01986, EC 1.2.1.3). Catalysed by aldehyde dehydrogenase (NAD+): ALDH3A2, ALDH2; aldehyde dehydrogenase family 9 member A1: ALDH9A1; aldehyde dehydrogenase family 7 member A1: ALDH7A1.
4-Aminobutyraldehyde <=> 4-Aminobutanoate. 4-Aminobutyraldehyde + NAD+ + H2O <=> 4-Aminobutanoate + NADH + H+ (R02549, EC 1.2.1.3). Catalysed by aldehyde dehydrogenase (NAD+): ALDH3A2, ALDH2; aldehyde dehydrogenase family 9 member A1: ALDH9A1; aldehyde dehydrogenase family 7 member A1: ALDH7A1.
N-Methylputrescine <=> 1-Methylpyrrolinium. N-Methylputrescine + Oxygen + H+ <=> 1-Methylpyrrolinium + Hydrogen peroxide + Ammonia (R04027, EC 1.4.3.21). Catalysed by primary-amine oxidase: AOC2, LOC100548064.
Putrescine <=> N-Acetylputrescine. Acetyl-CoA + Putrescine <=> CoA + N-Acetylputrescine (R01154, EC 2.3.1.57). Catalysed by diamine N-acetyltransferase: SAT1 (100547154).
Spermidine <=> Spermine. S-Adenosylmethioninamine + Spermidine <=> 5'-Methylthioadenosine + Spermine (R02869, EC 2.5.1.22). Catalysed by spermine synthase: SMS (100549711).
5-Hydroxy-L-tryptophan <=> 5-Hydroxy-N-formylkynurenine. 5-Hydroxy-L-tryptophan + Oxygen <=> 5-Hydroxy-N-formylkynurenine (R02702, EC 1.13.11.52). Catalysed by indoleamine 2,3-dioxygenase: IDO2.
5-Hydroxy-N-formylkynurenine <=> 5-Hydroxykynurenine. 5-Hydroxy-N-formylkynurenine + H2O <=> 5-Hydroxykynurenine + Formate (R04911, EC 3.5.1.9). Catalysed by arylformamidase: AFMID.
L-Noradrenaline <=> 3,4-Dihydroxymandelaldehyde. L-Noradrenaline + H2O + Oxygen <=> 3,4-Dihydroxymandelaldehyde + Ammonia + Hydrogen peroxide (R02532, EC 1.4.3.4). Catalysed by monoamine oxidase: 100540209, 100540365.
3,4-Dihydroxymandelaldehyde <=> L-Adrenaline. L-Adrenaline + H2O + Oxygen <=> 3,4-Dihydroxymandelaldehyde + Methylamine + Hydrogen peroxide (R02919, EC 1.4.3.4). Catalysed by monoamine oxidase: 100540209, 100540365.
L-Adrenaline <=> L-Metanephrine. S-Adenosyl-L-methionine + L-Adrenaline <=> S-Adenosyl-L-homocysteine + L-Metanephrine (R02920, EC 2.1.1.6). Catalysed by catechol O-methyltransferase: COMT, TOMT.
L-Metanephrine <=> 3-Methoxy-4-hydroxyphenylglycolaldehyde. L-Metanephrine + H2O + Oxygen <=> 3-Methoxy-4-hydroxyphenylglycolaldehyde + Hydrogen peroxide + Methylamine (R04894, EC 1.4.3.4). Catalysed by monoamine oxidase: 100540209, 100540365.
3-Methoxy-4-hydroxyphenylglycolaldehyde <=> 3-Methoxy-4-hydroxymandelate. 3-Methoxy-4-hydroxyphenylglycolaldehyde + NAD+ + H2O <=> 3-Methoxy-4-hydroxymandelate + NADH + H+ (R04891, EC 1.2.1.5). Catalysed by aldehyde dehydrogenase (NAD(P)+): 100548799, 100548954, 100549110.
3-Methoxy-4-hydroxyphenylglycolaldehyde <=> 3-Methoxy-4-hydroxymandelate. 3-Methoxy-4-hydroxyphenylglycolaldehyde + NADP+ + H2O <=> 3-Methoxy-4-hydroxymandelate + NADPH + H+ (R04892, EC 1.2.1.5). Catalysed by aldehyde dehydrogenase (NAD(P)+): 100548799, 100548954, 100549110.
3,4-Dihydroxymandelaldehyde <=> 3,4-Dihydroxyphenylethyleneglycol. 3,4-Dihydroxyphenylethyleneglycol + NAD+ <=> 3,4-Dihydroxymandelaldehyde + NADH + H+ (R04880, EC 1.1.1.1). Catalysed by S-(hydroxymethyl)glutathione dehydrogenase / alcohol dehydrogenase: 100544708; alcohol dehydrogenase 1/7: 100545163, 104910746, LOC104915445, 104915446.
3,4-Dihydroxyphenylethyleneglycol <=> 3-Methoxy-4-hydroxyphenylethyleneglycol. S-Adenosyl-L-methionine + 3,4-Dihydroxyphenylethyleneglycol <=> S-Adenosyl-L-homocysteine + 3-Methoxy-4-hydroxyphenylethyleneglycol (R04881, EC 2.1.1.6). Catalysed by catechol O-methyltransferase: COMT, TOMT.
3,4-Dihydroxymandelaldehyde <=> 3,4-Dihydroxymandelate. 3,4-Dihydroxymandelaldehyde + NAD+ + H2O <=> 3,4-Dihydroxymandelate + NADH + H+ (R04882, EC 1.2.1.5). Catalysed by aldehyde dehydrogenase (NAD(P)+): 100548799, 100548954, 100549110.
3,4-Dihydroxymandelate <=> 3-Methoxy-4-hydroxymandelate. S-Adenosyl-L-methionine + 3,4-Dihydroxymandelate <=> S-Adenosyl-L-homocysteine + 3-Methoxy-4-hydroxymandelate (R04887, EC 2.1.1.6). Catalysed by catechol O-methyltransferase: COMT, TOMT.
3,4-Dihydroxymandelaldehyde <=> 3,4-Dihydroxymandelate. 3,4-Dihydroxymandelaldehyde + NADP+ + H2O <=> 3,4-Dihydroxymandelate + NADPH + H+ (R04883, EC 1.2.1.5). Catalysed by aldehyde dehydrogenase (NAD(P)+): 100548799, 100548954, 100549110.
L-Noradrenaline <=> L-Normetanephrine. S-Adenosyl-L-methionine + L-Noradrenaline <=> S-Adenosyl-L-homocysteine + L-Normetanephrine (R02534, EC 2.1.1.6). Catalysed by catechol O-methyltransferase: COMT, TOMT.
L-Normetanephrine <=> 3-Methoxy-4-hydroxyphenylglycolaldehyde. L-Normetanephrine + H2O + Oxygen <=> 3-Methoxy-4-hydroxyphenylglycolaldehyde + Ammonia + Hydrogen peroxide (R04893, EC 1.4.3.4). Catalysed by monoamine oxidase: 100540209, 100540365.
L-Glutamate 5-semialdehyde <=> L-Glutamate. L-Glutamate 5-semialdehyde + NAD+ + H2O <=> L-Glutamate + NADH + H+ (R00245, EC 1.2.1.88). Catalysed by 1-pyrroline-5-carboxylate dehydrogenase: ALDH4A1.
3'-Phosphoadenylyl sulfate <=> Adenylyl sulfate. 3'-Phosphoadenylyl sulfate + H2O <=> Adenylyl sulfate + Orthophosphate (R00508, EC 3.1.3.7). Catalysed by 3'(2'), 5'-bisphosphate nucleotidase: BPNT1 (104909568); Golgi-resident PAP phosphatase: BPNT2 (100551300).
D-Galactose <=> Galactitol. D-Galactose + NADH + H+ <=> Galactitol + NAD+ (R01093, EC 1.1.1.21). Catalysed by aldehyde reductase: 100545668, 100545821, LOC100545973, 100546539, 116216167.
D-Galactose <=> Galactitol. D-Galactose + NADPH + H+ <=> Galactitol + NADP+ (R01095, EC 1.1.1.21). Catalysed by aldehyde reductase: 100545668, 100545821, LOC100545973, 100546539, 116216167.
UDP-alpha-D-galactose <=> Lactose. UDP-alpha-D-galactose + D-Glucose <=> UDP + Lactose (R00503, EC 2.4.1.22). Catalysed by beta-1,4-galactosyltransferase 1: B4GALT1; beta-1,4-galactosyltransferase 2: B4GALT2.
Lactose <=> alpha-D-Glucose + D-Galactose. Lactose + H2O <=> alpha-D-Glucose + D-Galactose (R01678, EC 3.2.1.108, 3.2.1.23). Catalysed by lactase-phlorizin hydrolase: LCT (100540699); beta-galactosidase: GLB1.
Raffinose <=> Sucrose. Raffinose + H2O <=> D-Galactose + Sucrose (R01103, EC 3.2.1.22). Catalysed by alpha-galactosidase: GLA (100540687).
Melibiose <=> D-Glucose. Melibiose + H2O <=> D-Galactose + D-Glucose (R01101, EC 3.2.1.22). Catalysed by alpha-galactosidase: GLA.
D-Gal alpha 1->6D-Gal alpha 1->6D-Glucose <=> D-Galactose. D-Gal alpha 1->6D-Gal alpha 1->6D-Glucose + H2O <=> D-Galactose + Melibiose (R05549, EC 3.2.1.22). Catalysed by alpha-galactosidase: GLA.
Raffinose <=> Stachyose. Stachyose + H2O <=> Raffinose + D-Galactose (R03634, EC 3.2.1.22). Catalysed by alpha-galactosidase: GLA.
1-Alkyl-2-acylglycerol <=> 1-Alkyl-2-acylglycerophosphoethanolamine. CDP-ethanolamine + 1-Alkyl-2-acylglycerol <=> CMP + 1-Alkyl-2-acylglycerophosphoethanolamine (R06364, EC 2.7.8.1). Catalysed by ethanolaminephosphotransferase: 100546243, SELENOI; choline/ethanolamine phosphotransferase: CEPT1.
sn-Glycerol 3-phosphate <=> Glycerone phosphate. sn-Glycerol 3-phosphate + NAD+ <=> Glycerone phosphate + NADH + H+ (R00842, EC 1.1.1.8). Catalysed by glycerol-3-phosphate dehydrogenase (NAD+): GPD1 (100542199), GPD1L (100547788), 100550137.
sn-Glycerol 3-phosphate <=> Glycerol. ATP + Glycerol <=> ADP + sn-Glycerol 3-phosphate (R00847, EC 2.7.1.30). Catalysed by glycerol kinase: GK (100546541).
sn-Glycerol 3-phosphate <=> Glycerone phosphate. sn-Glycerol 3-phosphate + FAD <=> Glycerone phosphate + FADH2 (R00848, EC 1.1.5.3). Catalysed by glycerol-3-phosphate dehydrogenase: GPD2 (100546408).
Acylglycerone phosphate <=> O-Alkylglycerone phosphate. Acylglycerone phosphate + Long-chain alcohol <=> O-Alkylglycerone phosphate + Long-chain acid anion (R04311, EC 2.5.1.26). Catalysed by alkyldihydroxyacetonephosphate synthase: AGPS (100548038).
1-Alkyl-2-acetyl-sn-glycerol <=> 2-Acetyl-1-alkyl-sn-glycero-3-phosphocholine. CDP-choline + 1-Alkyl-2-acetyl-sn-glycerol <=> CMP + 2-Acetyl-1-alkyl-sn-glycero-3-phosphocholine (R04321, EC 2.7.8.2). Catalysed by diacylglycerol cholinephosphotransferase: CHPT1; choline/ethanolamine phosphotransferase: CEPT1.

This pathway is Metabolic pathways - Meleagris gallopavo (turkey).
KEGG pathway mgp01100
